Glutathione metabolism in Shewanella baltica
Subsystem of Shewanella_baltica_S14_bc11_testmultiplegenomes (TheMEMOLab/SalmonMicrobialGenomeAtlas_SMGA), a genome-scale metabolic model of Shewanella baltica. It holds 8 reactions and 15 genes.

reaction | equation | compartment | EC | gene rule | PMID
(5-Glutamyl)-peptide:amino-acid 5-glutamyltransferase | L-3-Cyanoalanine + L-glutamate + H+ <-> gamma-Glutamyl-beta-cyanoalanine + H2O | cytosol | - | Shewanella_baltica_S14_bc11__testmultiplegenomes.RAST.CDS.676 or Shewanella_baltica_S14_bc11__testmultiplegenomes.RAST.CDS.1743 | -
(5-Glutamyl)-peptide:amino-acid 5-glutamyltransferase | L-3-Cyanoalanine + L-glutamate + 2 H+ -> gamma-Glutamyl-3-aminopropiononitrile + CO2 + H2O | cytosol | - | Shewanella_baltica_S14_bc11__testmultiplegenomes.RAST.CDS.1743 or Shewanella_baltica_S14_bc11__testmultiplegenomes.RAST.CDS.676 | -
Alanyl Aminopeptidase (Cys-Gly) | L-cysteinylglycine + H2O -> L-cysteine + Glycine | cytosol | 3.4.11.1, 3.4.11.2, 3.4.11.23 | Shewanella_baltica_S14_bc11__testmultiplegenomes.RAST.CDS.3072 or (Shewanella_baltica_S14_bc11__testmultiplegenomes.RAST.CDS.2535 or Shewanella_baltica_S14_bc11__testmultiplegenomes.RAST.CDS.2042) or (Shewanella_baltica_S14_bc11__testmultiplegenomes.RAST.CDS.927 or Shewanella_baltica_S14_bc11__testmultiplegenomes.RAST.CDS.2492) or (Shewanella_baltica_S14_bc11__testmultiplegenomes.RAST.CDS.3279 or Shewanella_baltica_S14_bc11__testmultiplegenomes.RAST.CDS.891) or (Shewanella_baltica_S14_bc11__testmultiplegenomes.RAST.CDS.2535 or Shewanella_baltica_S14_bc11__testmultiplegenomes.RAST.CDS.2042) or Shewanella_baltica_S14_bc11__testmultiplegenomes.RAST.CDS.3740 | -
Gamma-Glutamylcysteine Synthetase | ATP + L-cysteine + L-glutamate -> ADP + gamma-L-Glutamyl-L-cysteine + H+ + phosphate | cytosol | 6.3.2.2 | Shewanella_baltica_S14_bc11__testmultiplegenomes.RAST.CDS.3462 | -
Glutathione Synthetase | ATP + gamma-L-Glutamyl-L-cysteine + Glycine -> ADP + Reduced glutathione + H+ + phosphate | cytosol | 6.3.2.3 | Shewanella_baltica_S14_bc11__testmultiplegenomes.RAST.CDS.3778 | -
Glutathione Peroxidase | 2 Reduced glutathione + Hydrogen peroxide -> Oxidized glutathione + 2 H2O | cytosol | - | Shewanella_baltica_S14_bc11__testmultiplegenomes.RAST.CDS.3189 or Shewanella_baltica_S14_bc11__testmultiplegenomes.RAST.CDS.1346 | -
glutathione disulfide reductase | 2 Reduced glutathione + NADP+ <-> Oxidized glutathione + H+ + NADPH | cytosol | - | Shewanella_baltica_S14_bc11__testmultiplegenomes.RAST.CDS.4520 | -
Gamma-glutamyltransferase | L-cysteinylglycine + L-glutamate -> Reduced glutathione + H2O | cytosol | - | Shewanella_baltica_S14_bc11__testmultiplegenomes.RAST.CDS.676 or Shewanella_baltica_S14_bc11__testmultiplegenomes.RAST.CDS.1743 | -

Genes: Shewanella_baltica_S14_bc11__testmultiplegenomes.RAST.CDS.676, Shewanella_baltica_S14_bc11__testmultiplegenomes.RAST.CDS.1743, Shewanella_baltica_S14_bc11__testmultiplegenomes.RAST.CDS.3072, Shewanella_baltica_S14_bc11__testmultiplegenomes.RAST.CDS.2535, Shewanella_baltica_S14_bc11__testmultiplegenomes.RAST.CDS.2042, Shewanella_baltica_S14_bc11__testmultiplegenomes.RAST.CDS.927, Shewanella_baltica_S14_bc11__testmultiplegenomes.RAST.CDS.2492, Shewanella_baltica_S14_bc11__testmultiplegenomes.RAST.CDS.3279, Shewanella_baltica_S14_bc11__testmultiplegenomes.RAST.CDS.891, Shewanella_baltica_S14_bc11__testmultiplegenomes.RAST.CDS.3740, Shewanella_baltica_S14_bc11__testmultiplegenomes.RAST.CDS.3462, Shewanella_baltica_S14_bc11__testmultiplegenomes.RAST.CDS.3189, Shewanella_baltica_S14_bc11__testmultiplegenomes.RAST.CDS.1346, Shewanella_baltica_S14_bc11__testmultiplegenomes.RAST.CDS.4520, Shewanella_baltica_S14_bc11__testmultiplegenomes.RAST.CDS.3778